A KEGG organism pathway
Organism: Pantoea sp. PSNIH2 (Prokaryotes > Bacteria > Enterobacteria > Pantoea)
The steps and any description are KEGG's general ones. This genome's genes are matched to them by orthology.

## Reaction sequence 1
Step 1: L-Glutamate => gamma-L-Glutamyl-L-cysteine. ATP + L-Glutamate + L-Cysteine <=> ADP + Orthophosphate + gamma-L-Glutamyl-L-cysteine (R00894, EC 6.3.2.2). Catalysed by glutamate---cysteine ligase: PSNIH2_02585.
Step 2: gamma-L-Glutamyl-L-cysteine => Glutathione. ATP + gamma-L-Glutamyl-L-cysteine + Glycine <=> ADP + Orthophosphate + Glutathione (R00497, EC 6.3.2.3). Catalysed by glutathione synthase: PSNIH2_01695.

## Further reactions
* 5-Oxoproline => L-Glutamate. ATP + 5-Oxoproline + 2 H2O <=> ADP + Orthophosphate + L-Glutamate (R00251, EC 3.5.2.9). Catalysed by 5-oxoprolinase (ATP-hydrolysing) subunit A: PSNIH2_12055; 5-oxoprolinase (ATP-hydrolysing) subunit B: PSNIH2_12065; 5-oxoprolinase (ATP-hydrolysing) subunit C: PSNIH2_12060.
* NADPH + Glutathione disulfide => NADP+ + Glutathione. 2 Glutathione + NADP+ <=> Glutathione disulfide + NADPH + H+ (R00115, EC 1.8.1.7). Catalysed by glutathione reductase (NADPH): PSNIH2_18345.
* Glutathione => Glutathione disulfide. Hydrogen peroxide + 2 Glutathione <=> Glutathione disulfide + 2 H2O (R00274, EC 1.11.1.9). Catalysed by glutathione peroxidase: btuE (PSNIH2_08855).
* Glutathione => Cys-Gly + L-Glutamate. Glutathione + H2O <=> Cys-Gly + L-Glutamate (R00494, EC 3.4.19.13). Catalysed by gamma-glutamyltranspeptidase / glutathione hydrolase: ggt (PSNIH2_18695).
* Cys-Gly => Glycine + L-Cysteine. Cys-Gly + H2O <=> L-Cysteine + Glycine (R00899, EC 3.4.11.1, 3.4.11.2, 3.4.11.23, 3.4.13.-). Catalysed by leucyl aminopeptidase: PSNIH2_15650; aminopeptidase N: pepN (PSNIH2_10925); dipeptidase D: PSNIH2_13620; PepB aminopeptidase: PSNIH2_03190.
* Glutathione + L-Amino acid => (5-L-Glutamyl)-L-amino acid + Cys-Gly. Glutathione + L-Amino acid <=> Cys-Gly + (5-L-Glutamyl)-L-amino acid (R01262, EC 2.3.2.2). Catalysed by gamma-glutamyltranspeptidase / glutathione hydrolase: ggt.
* RX + Glutathione => R-S-Glutathione. RX + Glutathione <=> Halide + R-S-Glutathione (R03522, EC 2.5.1.18). Catalysed by glutathione S-transferase: PSNIH2_00125, PSNIH2_04200, PSNIH2_08625, PSNIH2_18040, PSNIH2_18110.
* R-S-Glutathione => R-S-Cysteinylglycine + L-Glutamate. R-S-Glutathione + H2O <=> R-S-Cysteinylglycine + L-Glutamate (R03916, EC 2.3.2.2). Catalysed by gamma-glutamyltranspeptidase / glutathione hydrolase: ggt.
* R-S-Cysteinylglycine => S-Substituted L-cysteine + Glycine. R-S-Cysteinylglycine + H2O <=> S-Substituted L-cysteine + Glycine (R04951, EC 3.4.11.1, 3.4.11.2, 3.4.11.23, 3.4.13.-). Catalysed by leucyl aminopeptidase: PSNIH2_15650; aminopeptidase N: pepN; dipeptidase D: PSNIH2_13620; PepB aminopeptidase: PSNIH2_03190.
* Glutathione <=> Cys-Gly + 5-Oxoproline (R11861, EC 4.3.2.7). Catalysed by glutathione-specific gamma-glutamylcyclotransferase: PSNIH2_09155.
* Glutathione => Glutathione disulfide. 2 Glutathione + ROOH <=> Glutathione disulfide + H2O + ROH (R12578, EC 1.11.1.27). Catalysed by glutathione-dependent peroxiredoxin: PSNIH2_16780.
* NADP+ => NADPH. Isocitrate + NADP+ <=> 2-Oxoglutarate + CO2 + NADPH + H+ (R00267, EC 1.1.1.42). Catalysed by isocitrate dehydrogenase: PSNIH2_10055.
* NADP+ => NADPH. 6-Phospho-D-gluconate + NADP+ <=> D-Ribulose 5-phosphate + CO2 + NADPH + H+ (R01528, EC 1.1.1.44). Catalysed by 6-phosphogluconate dehydrogenase: PSNIH2_05165.
* NADP+ => NADPH. beta-D-Glucose 6-phosphate + NADP+ <=> D-Glucono-1,5-lactone 6-phosphate + NADPH + H+ (R02736, EC 1.1.1.363, 1.1.1.49). Catalysed by glucose-6-phosphate 1-dehydrogenase: PSNIH2_06455, PSNIH2_12375.
* L-Ornithine => Putrescine. L-Ornithine <=> Putrescine + CO2 (R00670, EC 4.1.1.17). Catalysed by ornithine decarboxylase: PSNIH2_01580.
* Putrescine => Spermidine. S-Adenosylmethioninamine + Putrescine <=> 5'-Methylthioadenosine + Spermidine (R01920, EC 2.5.1.16). Catalysed by spermidine synthase: PSNIH2_14220.
* Cadaverine => Aminopropylcadaverine. S-Adenosylmethioninamine + Cadaverine <=> 5'-Methylthioadenosine + Aminopropylcadaverine (R08359, EC 2.5.1.16). Catalysed by spermidine synthase: PSNIH2_14220.

Name of this pathway: Glutathione metabolism - Pantoea sp. PSNIH2
KEGG pathway panp00480
Class: Metabolism > Metabolism of other amino acids

## Modules complete in this genome
* Glutathione biosynthesis, glutamate => glutathione (M00118)
